Model Exported from COBRA Toolbox (emilpaulitz/PCM): MetaCyc:assimilatory sulfate reduction II
Organism: an organism or community that the file does not name
3 reactions and 8 genes.

1. APS reductase, EC 1.8.4.9
   2 Glutathione + Adenosine 5-phosphosulfate -> Adenosine 5-monophosphate + 2 H+, proton + Sulfite + Glutathione disulfide  (chloroplast)
   Genes: H0E87_009403 or H0E87_009474

2. ATP sulfurylase, EC 2.7.7.4
   Adenosine 5-triphosphate + Sulfate + H+, proton -> Diphosphate, Pyrophosphate + Adenosine 5-phosphosulfate  (chloroplast)
   Genes: H0E87_003866 or H0E87_011357 or H0E87_018765

3. SO3 reductase, EC 1.8.7.1
   7 H+, proton + Sulfite + 6 Reduced ferredoxin -> 3 H2O, water + 6 Oxidized ferredoxin + Hydrosulfide  (chloroplast)
   Genes: H0E87_001576 or H0E87_017758 or lcl_JACEGQ020000001.1_prot_KAH8520162.1_2129